Path2Models BMID000000141793: D-Glutamine and D-glutamate metabolism
Organism: Lactobacillus delbrueckii subsp. bulgaricus (strain ND02)
4 reactions and 4 genes.
The model assigns no subsystems; reactions are grouped by the KEGG pathway of their KEGG reaction, so a group may be only a fragment of its pathway. Arrows are two-way because the pipeline did not curate directions.

- H(+) + ADP + phosphate + UDP-N-acetylmuramoyl-L-alanyl-D-glutamate(4-) <=> UDP-N-acetylmuramoyl-L-alaninate(3-) + ATP + D-glutamate in the intracellular. UDP-N-acetylmuramoyl-L-alanine:D-glutamate ligase(ADP-forming) (EC 6.3.2.9), encoded by LDBND_0675.
- L-glutamate <=> D-glutamate in the intracellular. glutamate racemase (EC 5.1.1.3), encoded by LDBND_0453.
- H(+) + UDP-N-acetylmuramoyl-L-alaninate(3-) + ADP + phosphate <=> ATP + L-alanine zwitterion + UDP-N-acetyl-alpha-D-muramate in the intracellular. UDP-N-acetylmuramate:L-alanine ligase (ADP-forming) (EC 6.3.2.8), encoded by LDBND_1457.
- H2O + L-glutamine zwitterion <=> NH4(+) + L-glutamate in the intracellular. L-Glutamine amidohydrolase (EC 1.4.1.13, 1.4.7.1, 3.5.1.2, 3.5.1.38, 4.3.3.6, 6.3.5.4, 6.3.5.5), encoded by LDBND_1408.

Genes: LDBND_1457, LDBND_0675, LDBND_0453, LDBND_1408